L_lactis_NZ9000 (DriesClose/Validation-PaRMMoSaHN): ceramide degradation by alpha-oxidation
Organism: an organism or community that the file does not name
57 reactions and 2 genes.

reaction | equation | compartment | EC | gene rule | PMID
rxn00196_c0: 2,5-dioxopentanoate:NADP+ 5-oxidoreductase | H2O + NADP + 2,5-Dioxopentanoate <=> 2 H+ + 2-Oxoglutarate + NADPH | cytosol | 1.2.1.3, 1.1.1.70 | KDHFCO_12640 | -
rxn00506_c0: Acetaldehyde:NAD+ oxidoreductase | H2O + NAD + Acetaldehyde => 2 H+ + NADH + Acetate | cytosol | 1.2.1.3, 1.1.1.70 | KDHFCO_12640 | -
rxn00653_c0: 3-aminopropanal:NAD+ oxidoreductase | 2 H+ + NADH + beta-Alanine <=> H2O + NAD + 3-Aminopropanal | cytosol | 1.2.1.3, 1.1.1.70 | KDHFCO_12640 | -
rxn00873_c0: Butanoate:CoA ligase (AMP-forming) | ATP + CoA + Butyrate => PPi + H+ + AMP + Butyryl-CoA | cytosol | 6.2.1.2, 6.2.1.3 | KDHFCO_09475 | -
rxn00947_c0: Palmitate:CoA ligase (AMP-forming) | ATP + CoA + Palmitate => PPi + H+ + AMP + Palmitoyl-CoA | cytosol | 6.2.1.2, 6.2.1.3 | KDHFCO_09475 | -
rxn01286_c0: D-Glyceraldehyde:NAD+ oxidoreductase | H2O + NAD + D-Glyceraldehyde => 2 H+ + NADH + Glycerate | cytosol | 1.2.1.3, 1.1.1.70 | KDHFCO_12640 | -
rxn01459_c0: 4-Aminobutyraldehyde:NAD+ oxidoreductase | H2O + NADP + 4-Aminobutanal => 2 H+ + NADPH + GABA | cytosol | 1.2.1.3, 1.1.1.70 | KDHFCO_12640 | -
rxn01851_c0: 4-aminobutanal:NAD+ 1-oxidoreductase | H2O + NAD + 4-Aminobutanal => 2 H+ + NADH + GABA | cytosol | 1.2.1.3, 1.1.1.70 | KDHFCO_12640 | -
rxn01937_c0: Indole-3-acetaldehyde:NAD+ oxidoreductase | H2O + NAD + Indoleacetaldehyde <=> 2 H+ + NADH + Indoleacetate | cytosol | 1.2.1.3, 1.1.1.70 | KDHFCO_12640 | -
rxn02106_c0: 2-Propyn-1-al:NAD+ oxidoreductase | H2O + NAD + 2-Propyn-1-al <=> 2 H+ + NADH + Propynoate | cytosol | 1.2.1.3, 1.1.1.70 | KDHFCO_12640 | -
rxn02122_c0: D-Glucuronolactone:NAD+ oxidoreductase | 2 H2O + NAD + Glucurone => 3 H+ + NADH + D-Glucarate | cytosol | 1.2.1.3, 1.1.1.70 | KDHFCO_12640 | -
rxn02350_c0: 4-Trimethylammoniobutanal:NAD+ 1-oxidoreductase | H2O + NAD + 4-Trimethylammoniobutanal <=> 2 H+ + NADH + gamma-butyrobetaine | cytosol | 1.2.1.3, 1.1.1.70 | KDHFCO_12640 | -
rxn02364_c0: 3,4-Dihydroxyphenylacetaldehyde:NAD+ oxidoreductase | H2O + NAD + Protocatechuatealdehyde <=> 2 H+ + NADH + Homoprotocatechuate | cytosol | 1.2.1.3, 1.1.1.70 | KDHFCO_12640 | -
rxn02729_c0: (S)-Methylmalonate semialdehyde:NAD+ oxidoreductase | H2O + NAD + 3-Oxo-2-methylpropanoate <=> 2 H+ + NADH + Methylmalonate | cytosol | 1.2.1.3, 1.1.1.70 | KDHFCO_12640 | -
rxn02853_c0: Imidazole acetaldehyde:NAD+ oxidoreductase | H2O + NAD + Imidazole acetaldehyde <=> 2 H+ + NADH + 4-Imidazoleacetate | cytosol | 1.2.1.3, 1.1.1.70 | KDHFCO_12640 | -
rxn03106_c0: 3alpha,7alpha-Dihydroxy-5beta-cholestan-26-al:NAD+ oxidoreductase | H2O + NAD + 3alpha,7alpha-Dihydroxy-5beta-cholestan-26-al <=> 2 H+ + NADH + 3alpha,7alpha-Dihydroxy-5beta-cholestanate | cytosol | 1.2.1.3, 1.1.1.70 | KDHFCO_12640 | -
rxn03335_c0: 3,4-Dihydroxymandelaldehyde:NAD+ oxidoreductase | H2O + NAD + 3,4-Dihydroxymandelaldehyde <=> 2 H+ + NADH + Dihydroxymandelic acid | cytosol | 1.2.1.3, 1.1.1.70 | KDHFCO_12640 | -
rxn03343_c0: 3-Methoxy-4-hydroxyphenylglycolaldehyde:NAD+ oxidoreductase | H2O + NAD + 3-Methoxy-4-hydroxyphenylglycolaldehyde <=> 2 H+ + NADH + Vanillylmandelic acid | cytosol | 1.2.1.3, 1.1.1.70 | KDHFCO_12640 | -
rxn03354_c0: 5-Hydroxyindoleacetaldehyde:NAD+ oxidoreductase | H2O + NAD + 5-Hydroxyindoleacetaldehyde <=> 2 H+ + NADH + 5-Hydroxyindoleacetate | cytosol | 1.2.1.3, 1.1.1.70 | KDHFCO_12640 | -
rxn03423_c0: N4-Acetylaminobutanal:NAD+ oxidoreductase | H2O + NAD + N4-Acetylaminobutanal <=> 2 H+ + NADH + 4-Acetamidobutanoate | cytosol | 1.2.1.3, 1.1.1.70 | KDHFCO_12640 | -
rxn03598_c0: Chloroacetaldehyde:NAD+ oxidoreductase | H2O + NAD + 2-Chloroethanal <=> 2 H+ + NADH + Chloroacetic acid | cytosol | 1.2.1.3, 1.1.1.70 | KDHFCO_12640 | -
rxn04234_c0: Aldehyde:NAD+ oxidoreductase | H2O + NAD + Perillaldehyde <=> 2 H+ + NADH + Perillic acid | cytosol | 1.2.1.3, 1.1.1.70 | KDHFCO_12640 | -
rxn05247_c0: FACOAL140(ISO) | ATP + CoA + fa1 => PPi + AMP + fa1coa | cytosol | 6.2.1.2, 6.2.1.3 | KDHFCO_09475 | -
rxn05248_c0: FACOAL150(anteiso) | ATP + CoA + fa4 => PPi + AMP + fa4coa | cytosol | 6.2.1.2, 6.2.1.3 | KDHFCO_09475 | -
rxn05249_c0: FACOAL150(ISO) | ATP + CoA + fa3 => PPi + AMP + fa3coa | cytosol | 6.2.1.2, 6.2.1.3 | KDHFCO_09475 | -
rxn05250_c0: FACOAL160(ISO) | ATP + CoA + fa6 => PPi + AMP + fa6coa | cytosol | 6.2.1.2, 6.2.1.3 | KDHFCO_09475 | -
rxn05251_c0: FACOAL170(anteiso) | ATP + CoA + fa12 => PPi + AMP + fa12coa | cytosol | 6.2.1.2, 6.2.1.3 | KDHFCO_09475 | -
rxn05252_c0: FACOAL170(ISO) | ATP + CoA + fa11 => PPi + AMP + fa11coa | cytosol | 6.2.1.2, 6.2.1.3 | KDHFCO_09475 | -
rxn05736_c0: acyl-coenzyme A ligase | ATP + CoA + Myristic acid => PPi + H+ + AMP + Myristoyl-CoA | cytosol | 6.2.1.2, 6.2.1.3 | KDHFCO_09475 | -
rxn08448_c0: fatty-acid-CoA ligase (decanoate transport via vectoral Co-A coupling) | ATP [cytosol] + CoA [cytosol] + H+ [extracellular space] + Decanoate [extracellular space] => PPi [cytosol] + 2 H+ [cytosol] + AMP [cytosol] + Decanoyl-CoA [cytosol] | several | 6.2.1.2, 6.2.1.3 | KDHFCO_09475 | -
rxn08449_c0: fatty-acid-CoA ligase (dodecanoate transport via vectoral Co-A coupling) | ATP [cytosol] + CoA [cytosol] + H+ [extracellular space] + ddca [extracellular space] => PPi [cytosol] + 2 H+ [cytosol] + AMP [cytosol] + Lauroyl-CoA [cytosol] | several | 6.2.1.2, 6.2.1.3 | KDHFCO_09475 | -
rxn08450_c0: fatty-acid-CoA ligase (tetradecanoate transport via vectoral Co-A coupling) | ATP [cytosol] + CoA [cytosol] + H+ [extracellular space] + Myristic acid [extracellular space] => PPi [cytosol] + 2 H+ [cytosol] + AMP [cytosol] + Myristoyl-CoA [cytosol] | several | 6.2.1.2, 6.2.1.3 | KDHFCO_09475 | -
rxn08451_c0: fatty-acid-CoA ligase (tetradecenoate transport via vectoral Co-A coupling) | ATP [cytosol] + CoA [cytosol] + H+ [extracellular space] + tetradecenoate [extracellular space] => PPi [cytosol] + H+ [cytosol] + AMP [cytosol] + Tetradecenoyl-CoA [cytosol] | several | 6.2.1.2, 6.2.1.3 | KDHFCO_09475 | -
rxn08452_c0: fatty-acid-CoA ligase (hexadecanoate transport via vectoral Co-A coupling) | ATP [cytosol] + CoA [cytosol] + H+ [extracellular space] + Palmitate [extracellular space] => PPi [cytosol] + 2 H+ [cytosol] + AMP [cytosol] + Palmitoyl-CoA [cytosol] | several | 6.2.1.2, 6.2.1.3 | KDHFCO_09475 | -
rxn08453_c0: fatty-acid-CoA ligase (hexadecenoate transport via vectoral Co-A coupling) | ATP [cytosol] + CoA [cytosol] + H+ [extracellular space] + hexadecenoate [extracellular space] => PPi [cytosol] + H+ [cytosol] + AMP [cytosol] + Hexadecenoyl-CoA [cytosol] | several | 6.2.1.2, 6.2.1.3 | KDHFCO_09475 | -
rxn08454_c0: fatty-acid-CoA ligase (octadecanoate transport via vectoral Co-A coupling) | ATP [cytosol] + CoA [cytosol] + H+ [extracellular space] + ocdca [extracellular space] => PPi [cytosol] + 2 H+ [cytosol] + AMP [cytosol] + strcoa [cytosol] | several | 6.2.1.2, 6.2.1.3 | KDHFCO_09475 | -
rxn08455_c0: fatty-acid-CoA ligase (octadecenoate transport via vectoral Co-A coupling) | ATP [cytosol] + CoA [cytosol] + H+ [extracellular space] + octadecenoate [extracellular space] => PPi [cytosol] + H+ [cytosol] + AMP [cytosol] + Octadecenoyl-CoA [cytosol] | several | 6.2.1.2, 6.2.1.3 | KDHFCO_09475 | -
rxn08456_c0: fatty-acid-CoA ligase (hexanoate transport via vectoral Co-A coupling) | ATP [cytosol] + CoA [cytosol] + H+ [extracellular space] + Hexanoate [extracellular space] => PPi [cytosol] + 2 H+ [cytosol] + AMP [cytosol] + Hexanoyl-CoA [cytosol] | several | 6.2.1.2, 6.2.1.3 | KDHFCO_09475 | -
rxn08457_c0: fatty-acid-CoA ligase (octanoate transport via vectoral Co-A coupling) | ATP [cytosol] + CoA [cytosol] + H+ [extracellular space] + octanoate [extracellular space] => PPi [cytosol] + 2 H+ [cytosol] + AMP [cytosol] + Octanoyl-CoA [cytosol] | several | 6.2.1.2, 6.2.1.3 | KDHFCO_09475 | -
rxn09447_c0: fatty-acid--CoA ligase (octadecynoate) | ATP + CoA + octadecynoate => PPi + AMP + Octadecynoyl-CoA | cytosol | 6.2.1.2, 6.2.1.3 | KDHFCO_09475 | -
rxn09449_c0: acyl-coenzyme A ligase | ATP + CoA + ocdca => PPi + H+ + AMP + strcoa | cytosol | 6.2.1.2, 6.2.1.3 | KDHFCO_09475 | -
rxn09452_c0: acyl-coenzyme A ligase | ATP + CoA + ddca => PPi + H+ + AMP + Lauroyl-CoA | cytosol | 6.2.1.2, 6.2.1.3 | KDHFCO_09475 | -
rxn09453_c0: fatty-acid--CoA ligase (decanoate), peroxisomal | ATP + CoA + Decanoate => PPi + H+ + AMP + Decanoyl-CoA | cytosol | 6.2.1.2, 6.2.1.3 | KDHFCO_09475 | -
rxn09975_c0: 1-octanal dehydrogenase (NAD+) | H2O + NAD + octanal <=> 2 H+ + NADH + octanoate | cytosol | 1.2.1.3, 1.1.1.70 | KDHFCO_12640 | -
rxn09444_c0: octanoyl-CoA ligase | ATP + CoA + octanoate => PPi + H+ + AMP + Octanoyl-CoA | cytosol | 6.2.1.2, 6.2.1.3 | KDHFCO_09475 | -
rxn19124_c0: fatty aldehyde dehydrogenase | H2O + NAD + 1-Octanal <=> 2 H+ + NADH + octanoate | cytosol | 1.2.1.3, 1.1.1.70 | KDHFCO_12640 | -
rxn10019_c0: fatty-acid--CoA ligase (Iso-C16:1) | ATP + CoA + Fatty acid (Iso-C16:1) <=> PPi + H+ + AMP + Iso-C16:1 CoA | cytosol | 6.2.1.2, 6.2.1.3 | KDHFCO_09475 | -
rxn10020_c0: fatty-acid--CoA ligase (anteiso-C17:1) | ATP + CoA + Fatty acid (Anteiso-C17:1) <=> PPi + H+ + AMP + Anteiso-C17:1 CoA | cytosol | 6.2.1.2, 6.2.1.3 | KDHFCO_09475 | -
rxn10021_c0: fatty-acid--CoA ligase (Iso-C17:1) | ATP + CoA + Fatty acid (Iso-C17:1) <=> PPi + H+ + AMP + Iso-C17:1 CoA | cytosol | 6.2.1.2, 6.2.1.3 | KDHFCO_09475 | -
rxn10404_c0: fatty-acid--CoA ligase (Iso-C14:0) | ATP + CoA + fa1 => PPi + AMP + Iso-C14:0 CoA | cytosol | 6.2.1.2, 6.2.1.3 | KDHFCO_09475 | -
rxn10405_c0: fatty-acid--CoA ligase (anteiso-C15:0) | ATP + CoA + fa4 => PPi + AMP + Anteiso-C15:0 CoA | cytosol | 6.2.1.2, 6.2.1.3 | KDHFCO_09475 | -
rxn10406_c0: fatty-acid--CoA ligase (Iso-C15:0) | ATP + CoA + fa3 => PPi + AMP + Iso-C15:0 CoA | cytosol | 6.2.1.2, 6.2.1.3 | KDHFCO_09475 | -
rxn10407_c0: fatty-acid--CoA ligase (Iso-C16:0) | ATP + CoA + fa6 => PPi + AMP + Iso-C16:0 CoA | cytosol | 6.2.1.2, 6.2.1.3 | KDHFCO_09475 | -
rxn10409_c0: fatty-acid--CoA ligase (Iso-C17:0) | ATP + CoA + fa11 => PPi + AMP + Iso-C17:0 CoA | cytosol | 6.2.1.2, 6.2.1.3 | KDHFCO_09475 | -
rxn12282_c0: acyl coa transferase (c18:1(c9)) | ATP + CoA + Oleate => PPi + H+ + AMP + cis-octadec-9-enoyl-coa | cytosol | 6.2.1.2, 6.2.1.3 | KDHFCO_09475 | -
rxn33160_c0: 3-Butyn-1-al:NAD+ oxidoreductase | H2O + NAD + 3-Butyn-1-al <=> 2 H+ + NADH + 3-Butynoate | cytosol | 1.2.1.3, 1.1.1.70 | KDHFCO_12640 | -
rxn38862_c0: ALDEHYDE DEHYDROGENASE | H2O + NAD + 2-Oxopropanal => 2 H+ + Pyruvate + NADH | cytosol | 1.2.1.3, 1.1.1.70 | KDHFCO_12640 | -

Genes: KDHFCO_12640, KDHFCO_09475